lb-wt_transition_phaseContext_Model (extrevaro/e-merlin): Aromatic Compounds Degradation, Nicotinic acid pathway
Organism: Pseudomonas putida KT2440
6 reactions and 7 genes.
The model file names no subsystems; reactions are grouped by the subsystem or pathway that their identifiers have in BiGG, VMH, KEGG or MetaCyc, so a group may be only a fragment of its pathway.

1. Nicotinic acid 6 Hydroxylase
   0.5 O2 + Nicotinate → 6-Hydroxynicotinate  (cytosol)
   Genes: PP_3947 and PP_3948

2. 6 hydroxynicotinic acid monooxygenase, EC 1.14.13.114
   6-Hydroxynicotinate + 2 H+ + O2 + NADH → CO2 + 2,5-Dihydroxypyridine + H2O + NAD+  (cytosol)
   Genes: PP_3944

3. 2 5 dihydroxypyridine dioxygenase, EC 1.13.11.9
   2,5-Dihydroxypyridine + O2 → H+ + N-Formyl maleamic acid  (cytosol)
   Genes: PP_3945

4. N Formyl maleate deformylase, EC 3.5.1.106
   H2O + N-Formyl maleamic acid → Formate + H+ + Maleamate  (cytosol)
   Genes: PP_3943

5. Pyrazinamidase, EC 3.5.1.107
   H2O + Maleamate → Maleate + Ammonium  (cytosol)
   Genes: PP_3941

6. Maleate cis trans isomerase, EC 5.2.1.1
   Maleate ⇌ Fumarate  (cytosol)
   Genes: PP_3942